Cardiolipin Biosynthesis CL(13:0/14:0/i-24:0/i-24:0) (SMP0303868)

Organism: Mus musculus
Category: Metabolite Pathway / Metabolic

Description
Cardiolipin (CL) is an important component of the inner mitochondrial membrane where it constitutes about 20% of the total lipid composition. It is essential for the optimal function of numerous enzymes that are involved in mitochondrial energy metabolism (Wikipedia). Cardiolipin biosynthesis occurs mainly in the mitochondria, but there also exists an alternative synthesis route for CDP-diacylglycerol that takes place in the endoplasmic reticulum. This second route may supplement this pathway. All membrane-localized enzymes are coloured dark green in the image. First, dihydroxyacetone phosphate (or glycerone phosphate) from glycolysis is used by the cytosolic enzyme glycerol-3-phosphate dehydrogenase [NAD(+)] to synthesize sn-glycerol 3-phosphate. Second, the mitochondrial outer membrane enzyme glycerol-3-phosphate acyltransferase esterifies an acyl-group to the sn-1 position of sn-glycerol 3-phosphate to form 1-acyl-sn-glycerol 3-phosphate (lysophosphatidic acid or LPA). Third, the enzyme 1-acyl-sn-glycerol-3-phosphate acyltransferase converts LPA into phosphatidic acid (PA or 1,2-diacyl-sn-glycerol 3-phosphate) by esterifying an acyl-group to the sn-2 position of the glycerol backbone. PA is then transferred to the inner mitochondrial membrane to continue cardiolipin synthesis. Fourth, magnesium-dependent phosphatidate cytidylyltransferase catalyzes the conversion of PA into CDP-diacylglycerol. Fifth, CDP-diacylglycerol--glycerol-3-phosphate 3-phosphatidyltransferase synthesizes phosphatidylglycerophosphate (PGP). Sixth, phosphatidylglycerophosphatase and protein-tyrosine phosphatase dephosphorylates PGP to form phosphatidylglycerol (PG). Last, cardiolipin synthase catalyzes the synthesis of cardiolipin by transferring a phosphatidyl group from a second CDP-diacylglycerol to PG. It requires a divalent metal cation cofactor.

References
PMID 3027100, PMID 3755721, PMID 3015943, PMID 1721057, PMID 16682971, PMID 16141072